678932.3 (emmamglass/ProbioticsAndWomensHealth): Starch and sucrose metabolism
Organism: Auritidibacter ignavus
11 reactions and 12 genes.
The model file names no subsystems; reactions are grouped by the subsystem or pathway that their identifiers have in BiGG, VMH, KEGG or MetaCyc, so a group may be only a fragment of its pathway.
Gene identifiers with a prefix, such as nwr:E3U44_10890, appear to be sequence matches in KEGG and can belong to other species.

1. Alpha,Alpha-Trehalase (Vacuolar) (rxn30442_c), EC 3.2.1.28
   TRHL + H2O <=> 2 D-Glucose  (cytosol)
   Genes: nwr:E3U44_10890

2. D-Glucoside glucohydrolase (rxn06403_c), EC 3.2.1.21
   D-Glucoside + H2O <=> ROH + D-Glucose  (cytosol)
   Genes: lxy:O159_27230

3. UDP glucuronic epimerase (rxn38824_c), EC 5.1.3.6
   UDPglucuronate <=> UDPgalacturonate  (cytosol)
   Genes: deo:CAY53_10930

4. maltose glucohydrolase (rxn32595_c), EC 3.2.1.20
   Maltose + H2O <=> 2 ALPHA-D-GLUCOSE  (cytosol)
   Genes: dco:SAMEA4475696_1400 or aul:DCC27_008355

5. R06088 (rxn28256_c), EC 3.2.1.20, 3.2.1.26, 3.2.1.48
   H2O + Sucrose <=> ALPHA-D-GLUCOSE + FRUCTOSE  (cytosol)
   Genes: dco:SAMEA4475696_1400 or aul:DCC27_008355

6. Hexokinase (rxn38344_c), EC 2.7.1.1, 2.7.1.4
   FRUCTOSE + ATP <=> ADP + H+ + 6-O-phosphonato-beta-D-fructofuranose  (cytosol)
   Genes: aul:DCC27_008960

7. ATP:alpha-maltose 1-phosphotransferase (rxn16792_c), EC 2.7.1.175
   ATP + Maltose <=> 4-O-alpha-D-glucopyranosyl-1-O-phosphonato-alpha-D-glucopyranose + ADP + H+  (cytosol)
   Genes: jli:EXU32_10405

8. Cellobiose Glucohydrolase (rxn33580_c), EC 3.2.1.21
   CELB + H2O <=> 2 beta-D-Glucose  (cytosol)
   Genes: lxy:O159_27230

9. Sucrose:Phosphate Alpha-D-Glucosyltransferase (rxn00577_c), EC 2.4.1.7
   Phosphate + Sucrose <=> D-Fructose + Glucose-1-phosphate  (cytosol)
   Genes: aul:DCC27_011045

10. Adenosine Diphosphate Glucose Pyrophosphorylase (rxn19776_c), EC 2.7.7.27
   Glucose-1-phosphate + ATP => ADPglucose + PPi  (cytosol)
   Genes: aul:DCC27_003535

11. 1,4-alpha-D-Glucan:orthophosphate alpha-D-glucosyltransferase (rxn31426_c), EC 2.4.1.1
   Amylose + Glucose-1-phosphate <=> Starch + Phosphate  (cytosol)
   Genes: aul:DCC27_003575 or aul:DCC27_007250 or mlu:Mlut_11750

Genes: aul:DCC27_003535, nwr:E3U44_10890, deo:CAY53_10930, aul:DCC27_008960, aul:DCC27_003575, aul:DCC27_007250, mlu:Mlut_11750, dco:SAMEA4475696_1400, aul:DCC27_008355, jli:EXU32_10405, lxy:O159_27230, aul:DCC27_011045